Fructose and mannose metabolism in Salmonella enterica subsp enterica serovar Newport str CVM 35199
Subsystem of AGORA2 Salmonella enterica subsp enterica serovar Newport str CVM 35199, a genome-scale metabolic model of Salmonella enterica subsp enterica serovar Newport str CVM 35199, version 2.01. It holds 28 reactions and 59 genes.

1. alpha-D-mannosyl-3-phosphoglycerate phosphohydrolase (AMPGPH)
   2-(alpha-D-Mannosyl)-3-phosphoglycerate + H2O <=> H+ + 2(alpha-D-Mannosyl)-D-glycerate + phosphate  (cytosol)
   Genes: WP_001748281.1

2. ATP:erythritol 4-phosphotransferase (ETLPT)
   ATP + Erythritol <=> ADP + D-Erythritol 4-phosphate  (cytosol)
   Genes: SEEN199_RS25295 or WP_000136809.1

3. Fructose-2, 6-Bisphosphate 2-Phosphatase (FBP26), EC 3.1.3.46
   beta-D-fructofuranose 2,6-bisphosphate(4-) + H2O => D-Fructose 6-phosphate + phosphate  (cytosol)
   Genes: SEEN199_RS39065 or SEEN199_RS25390 or SEEN199_RS35880

4. ADP:D-fructose-6-phosphate 1-phosphotransferase (ADP1P)
   ADP + D-Fructose 6-phosphate <=> AMP + D-Fructose 1,6-bisphosphate + H+  (cytosol)
   Genes: WP_000844728.1 or SEEN199_RS34025 or WP_000350272.1 or SEEN199_RS29960 or WP_001520529.1

5. mannitol-1-phosphate 5-dehydrogenase (M1PD), EC 1.1.1.17
   D-Mannitol 1-phosphate + NAD+ <=> D-Fructose 6-phosphate + H+ + NADH  (cytosol)
   Genes: (SEEN199_RS43060 or WP_026036968.1) or (SEEN199_RS43060 or WP_026036968.1)

6. Mannose-6-Phosphate Isomerase (MAN6PI), EC 5.3.1.8
   D-Mannose 6-phosphate <=> D-Fructose 6-phosphate  (cytosol)
   Genes: WP_001170618.1 or SEEN199_RS38655 or SEEN199_RS27855 or SEEN199_RS27735 or SEEN199_RS25220

7. sorbitol-6-phosphate dehydrogenase (SBTPD), EC 1.1.1.140
   NAD+ + D-Sorbitol 6-phosphate <=> D-Fructose 6-phosphate + H+ + NADH  (cytosol)
   Genes: SEEN199_RS26210 or SEEN199_RS26210

8. L-fucose isomerase (FCI), EC 5.3.1.25
   L-fucose <=> L-fuculose  (cytosol)
   Genes: WP_000724126.1 or SEEN199_RS33875

9. L-fuculokinase (FCLK), EC 2.7.1.51
   ATP + L-fuculose => ADP + L-Fuculose 1-phosphate + H+  (cytosol)
   Genes: SEEN199_RS33870 or WP_000806780.1

10. L-fuculose 1-phosphate aldolase (FCLPA), EC 4.1.2.17
   L-Fuculose 1-phosphate <=> Dihydroxyacetone phosphate + (S)-lactaldehyde  (cytosol)
   Genes: SEEN199_RS33885 or SEEN199_RS32500

11. D-Fructose 1-Phosphate D-Glyceraldehyde-3-Phosphate-Lyase (FBA2), EC 4.1.2.13
   D-Fructose 1-phosphate <=> Dihydroxyacetone phosphate + D-Glyceraldehyde  (cytosol)
   Genes: SEEN199_RS33410

12. Rhamnulose-1-phosphate aldolase (RMPA), EC 4.1.2.19
   L-Rhamnulose 1-phosphate <=> Dihydroxyacetone phosphate + (S)-lactaldehyde  (cytosol)
   Genes: WP_001179700.1 or SEEN199_RS25090

13. Triokinase (TRIOK), EC 2.7.1.28
   ATP + D-Glyceraldehyde => ADP + Glyceraldehyde 3-phosphate + H+  (cytosol)
   Genes: SEEN199_RS33955 or WP_000706493.1 or SEEN199_RS35735 or WP_000706377.1 or SEEN199_RS30160 or WP_000706323.1

14. Fucokinase (FK), EC 2.7.1.52
   ATP + L-fucose => ADP + L-Fucose 1-phosphate + H+  (cytosol)
   Genes: WP_001520582.1 or WP_000091249.1 or SEEN199_RS28370

15. Mannose-1-Phosphate Guanylyltransferase (GDP) (MAN1PT2), EC 2.7.7.22
   GDP + H+ + D-Mannose 1-phosphate => GDP-alpha-D-mannose(2-) + phosphate  (cytosol)
   Genes: (SEEN199_RS27735 or SEEN199_RS27855) or (SEEN199_RS27855 or SEEN199_RS27735)

16. GDP-D-Mannose Dehydratase (GMAND), EC 4.2.1.47
   GDP-alpha-D-mannose(2-) => GDP-4-dehydro-6-deoxy-alpha-D-mannose(2-) + H2O  (cytosol)
   Genes: SEEN199_RS27875 or WP_000048160.1

17. GDP-L-Fucose Synthase (GFUCS), EC 1.1.1.271
   GDP-4-dehydro-6-deoxy-alpha-D-mannose(2-) + H+ + NADPH => GDP-L-fucose(2-) + NADP+  (cytosol)
   Genes: SEEN199_RS27870

18. Alpha-galactosidase (EC 3.2.1.22) (MANA4)
   H2O + mannotriose (beta-1,4) <=> D-Galactose + Melibiose  (cytosol)
   Genes: SEEN199_RS40655

19. mannitol:NAD+ 1-oxidoreductase (MNLOR)
   D-Mannitol + NAD+ <=> H+ + D-Mannose + NADH  (cytosol)
   Genes: WP_000965540.1

20. Hexokinase (D-Mannose:ATP) (HEX4), EC 2.7.1.1, 2.7.1.7
   ATP + D-Mannose => ADP + H+ + D-Mannose 6-phosphate  (cytosol)

21. Phosphomannomutase (PMANM), EC 5.4.2.8
   D-Mannose 1-phosphate <=> D-Mannose 6-phosphate  (cytosol)
   Genes: SEEN199_RS27730 or WP_000790548.1 or SEEN199_RS27850

22. L-rhamnose isomerase (RMI), EC 5.3.1.14
   L-Rhamnose <=> L-Rhamnulose  (cytosol)
   Genes: (SEEN199_RS25095 or WP_000211476.1) or (SEEN199_RS25095 or WP_000211476.1)

23. rhamnulokinase (RMK), EC 2.7.1.5
   ATP + L-Rhamnulose => ADP + H+ + L-Rhamnulose 1-phosphate  (cytosol)
   Genes: WP_000143970.1 or SEEN199_RS25100

24. D-Sorbitol Dehydrogenase (D-Fructose Producing) (SBTD_D2), EC 1.1.1.14, 1.1.1.15
   NAD+ + D-glucitol => D-Fructose + H+ + NADH  (cytosol)

25. Hexokinase (D-Fructose:ATP) (HEX7), EC 2.7.1.1, 2.7.1.4
   ATP + D-Fructose => ADP + D-Fructose 6-phosphate + H+  (cytosol)
   Genes: WP_001219270.1 or SEEN199_RS25200

26. Ketohexokinase (KHK), EC 2.7.1.3
   ATP + D-Fructose => ADP + D-Fructose 1-phosphate + H+  (cytosol)
   Genes: SEEN199_RS24660

27. xylose isomerase (XYLI2), EC 5.3.1.5
   D-glucose <=> D-Fructose  (cytosol)
   Genes: (SEEN199_RS42935 or WP_001149561.1) or (WP_000790042.1 or SEEN199_RS41010)

28. salicylaldehyde:NAD+ oxidoreductase (SCALDOR)
   H2O + NAD+ + Salicylaldehyde <=> 2 H+ + NADH + Salicylic acid, o-Hydroxybenzoic acid  (cytosol)
   Genes: WP_001289138.1 or SEEN199_RS42335 or WP_000799940.1

Genes: WP_000844728.1, SEEN199_RS34025, WP_000350272.1, SEEN199_RS29960, WP_001520529.1, WP_001748281.1, SEEN199_RS25295, WP_000136809.1, SEEN199_RS33410, SEEN199_RS39065, SEEN199_RS25390, SEEN199_RS35880, WP_000724126.1, SEEN199_RS33875, SEEN199_RS33870, WP_000806780.1, SEEN199_RS33885, SEEN199_RS32500, WP_001520582.1, WP_000091249.1, SEEN199_RS28370, SEEN199_RS27870, SEEN199_RS27875, WP_000048160.1, WP_001219270.1, SEEN199_RS25200, SEEN199_RS24660, SEEN199_RS43060, WP_026036968.1, SEEN199_RS27735, SEEN199_RS27855, WP_001170618.1, SEEN199_RS38655, SEEN199_RS25220, SEEN199_RS40655, WP_000965540.1, SEEN199_RS27730, WP_000790548.1, SEEN199_RS27850, SEEN199_RS25095, WP_000211476.1, WP_000143970.1, SEEN199_RS25100, WP_001179700.1, SEEN199_RS25090, SEEN199_RS26210, WP_001289138.1, SEEN199_RS42335, WP_000799940.1, SEEN199_RS33955, WP_000706493.1, SEEN199_RS35735, WP_000706377.1, SEEN199_RS30160, WP_000706323.1, SEEN199_RS42935, WP_001149561.1, WP_000790042.1, SEEN199_RS41010